Path2Models BMID000000140607: genome-scale metabolic model of Methanococcus vannielii (strain SB / ATCC 35089 / DSM 1224)
Generated automatically from KEGG and MetaCyc with the SuBliMinaL Toolbox for the Path2Models project (PMID 24180668). The file also holds 1009 placeholder transport steps without genes, one for each metabolite, which are not listed.

The model has 932 reactions, 1957 metabolites and 933 genes. Metabolites by compartment: intracellular 962, extracellular 962, biomass 33.
The model assigns no subsystems; reactions are grouped by the KEGG pathway of their KEGG reaction, so a group may be only a fragment of its pathway. Arrows are two-way because the pipeline did not curate directions.

Subsystems (reactions, genes):
- Reactions with no subsystem: 342, 292
- Purine metabolism: 60, 83
- Pyrimidine metabolism: 50, 63
- Methane metabolism: 42, 133
- Porphyrin and chlorophyll metabolism: 40, 50
- Glycolysis / Gluconeogenesis: 35, 54
- Cysteine and methionine metabolism: 32, 35
- Phenylalanine, tyrosine and tryptophan biosynthesis: 32, 38
- Arginine and proline metabolism: 30, 42
- Aminoacyl-tRNA biosynthesis: 30, 54
- Pyruvate metabolism: 28, 45
- Valine, leucine and isoleucine biosynthesis: 24, 25
- Alanine, aspartate and glutamate metabolism: 23, 34
- Citrate cycle (TCA cycle): 20, 30
- Amino sugar and nucleotide sugar metabolism: 19, 22
- Carbon fixation pathways in prokaryotes: 19, 43
- Carbon fixation in photosynthetic organisms: 18, 27
- Glycine, serine and threonine metabolism: 18, 34
- Lysine biosynthesis: 18, 27
- Pentose phosphate pathway: 16, 24
- Valine, leucine and isoleucine degradation: 15, 21
- Pantothenate and CoA biosynthesis: 14, 22
- Riboflavin metabolism: 14, 21
- Nicotinate and nicotinamide metabolism: 13, 11
- Terpenoid backbone biosynthesis: 12, 15
- Fructose and mannose metabolism: 11, 13
- Nitrogen metabolism: 11, 26
- Starch and sucrose metabolism: 10, 14
- Butanoate metabolism: 10, 22
- Glyoxylate and dicarboxylate metabolism: 10, 12
- Histidine metabolism: 10, 19
- One carbon pool by folate: 9, 6
- Thiamine metabolism: 9, 11
- Folate biosynthesis: 9, 8
- Selenocompound metabolism: 8, 9
- Biotin metabolism: 8, 10
- C5-Branched dibasic acid metabolism: 7, 14
- Glycerophospholipid metabolism: 6, 6
- Phenylalanine metabolism: 6, 11
- Galactose metabolism: 5, 5
- Ubiquinone and other terpenoid-quinone biosynthesis: 5, 7
- Glutathione metabolism: 5, 4
- Tyrosine metabolism: 5, 5
- Propanoate metabolism: 4, 7
- Benzoate degradation: 4, 5
- Taurine and hypotaurine metabolism: 4, 5
- Isoquinoline alkaloid biosynthesis: 4, 5
- Pentose and glucuronate interconversions: 3, 8
- Fatty acid degradation: 3, 3
- D-Glutamine and D-glutamate metabolism: 3, 11
- Sulfur metabolism: 3, 5
- Glucosinolate biosynthesis: 3, 4
- Synthesis and degradation of ketone bodies: 2, 2
- Lysine degradation: 2, 5
- beta-Alanine metabolism: 2, 2
- Novobiocin biosynthesis: 2, 5
- Tropane, piperidine and pyridine alkaloid biosynthesis: 2, 3
- Dioxin degradation: 2, 3
- Vitamin B6 metabolism: 2, 3
- Cyanoamino acid metabolism: 2, 2
- N-Glycan biosynthesis: 2, 2
- Xylene degradation: 2, 3
- Inositol phosphate metabolism: 1, 2
- Ascorbate and aldarate metabolism: 1, 4
- Fatty acid elongation: 1, 1
- Tryptophan metabolism: 1, 1
- Betalain biosynthesis: 1, 1
- Benzoxazinoid biosynthesis: 1, 3
- Nitrotoluene degradation: 1, 6
- Various types of N-glycan biosynthesis: 1, 1
- D-Alanine metabolism: 1, 2
- Biosynthesis of ansamycins: 1, 2
- Chloroalkane and chloroalkene degradation: 1, 4
- Butirosin and neomycin biosynthesis: 1, 4
- Fatty acid biosynthesis: 1, 1

Biomass reaction BIOMASS_REACTION: glycine + L-tyrosine zwitterion + L-aspartate(1-) + L-lysinium(1+) + L-threonine zwitterion + L-isoleucine zwitterion + L-leucine zwitterion + L-valine zwitterion + L-argininium(1+) + L-asparagine zwitterion + glutamate(1-) + L-glutamine zwitterion + L-proline + L-histidine zwitterion + L-alanine zwitterion + L-serine + L-cysteine zwitterion + L-methionine zwitterion + L-phenylalanine + L-tryptophan zwitterion + AMP + GMP(3-) + CMP + UMP(2-) + dAMP + dGMP(2-) + dCMP(2-) + dTMP + glycogen + ATP => ADP + phosphate + biomass